Cardiolipin Biosynthesis CL(18:0/18:4(6Z,9Z,12Z,15Z)/18:0/20:3(11Z,14Z,17Z)) (SMP0290221)

Organism: Mus musculus
Category: Metabolite Pathway / Metabolic

Summary:
Cardiolipin (CL) is an important component of the inner mitochondrial membrane where it constitutes about 20% of the total lipid composition. It is essential for the optimal function of numerous enzymes that are involved in mitochondrial energy metabolism (Wikipedia). Cardiolipin biosynthesis occurs mainly in the mitochondria, but there also exists an alternative synthesis route for CDP-diacylglycerol that takes place in the endoplasmic reticulum. This second route may supplement this pathway. All membrane-localized enzymes are coloured dark green in the image. First, dihydroxyacetone phosphate (or glycerone phosphate) from glycolysis is used by the cytosolic enzyme glycerol-3-phosphate dehydrogenase [NAD(+)] to synthesize sn-glycerol 3-phosphate. Second, the mitochondrial outer membrane enzyme glycerol-3-phosphate acyltransferase esterifies an acyl-group to the sn-1 position of sn-glycerol 3-phosphate to form 1-acyl-sn-glycerol 3-phosphate (lysophosphatidic acid or LPA). Third, the enzyme 1-acyl-sn-glycerol-3-phosphate acyltransferase converts LPA into phosphatidic acid (PA or 1,2-diacyl-sn-glycerol 3-phosphate) by esterifying an acyl-group to the sn-2 position of the glycerol backbone. PA is then transferred to the inner mitochondrial membrane to continue cardiolipin synthesis. Fourth, magnesium-dependent phosphatidate cytidylyltransferase catalyzes the conversion of PA into CDP-diacylglycerol. Fifth, CDP-diacylglycerol--glycerol-3-phosphate 3-phosphatidyltransferase synthesizes phosphatidylglycerophosphate (PGP). Sixth, phosphatidylglycerophosphatase and protein-tyrosine phosphatase dephosphorylates PGP to form phosphatidylglycerol (PG). Last, cardiolipin synthase catalyzes the synthesis of cardiolipin by transferring a phosphatidyl group from a second CDP-diacylglycerol to PG. It requires a divalent metal cation cofactor.

Reactions among these elements:
1. Dihydroxyacetone phosphate + NADH => Glycerol 3-phosphate + NAD; catalyst: Glycerol-3-phosphate dehydrogenase [NAD(+)], cytoplasmic (Gpd1)
2. LysoPA(18:0/0:0) + Stearidonoyl-CoA => Coenzyme A + PA(18:0/18:4(6Z,9Z,12Z,15Z)); catalyst: 1-Acyl-sn-glycerol-3-phosphate acyltransferase epsilon

Proteins:
Glycerol-3-phosphate dehydrogenase [NAD(+)], cytoplasmic (Gpd1, P13707); Glycerol-3-phosphate dehydrogenase [NAD(+)], cytoplasmic (Gpd1, Q5DTS5); 1-Acyl-sn-glycerol-3-phosphate acyltransferase epsilon (Agpat5, Q9D1E8); 1-acyl-sn-glycerol-3-phosphate acyltransferase epsilon (Agpat5, Q8CGN6); Phosphatidate cytidylyltransferase 2 (Cds2, Q99L43); Phosphatidate cytidylyltransferase 2 (Cds2, Q6NSU1); CDP-diacylglycerol--glycerol-3-phosphate 3-phosphatidyltransferase, mitochondrial (Pgs1, Q8BHF7); CDP-diacylglycerol--glycerol-3-phosphate 3-phosphatidyltransferase, mitochondrial (Pgs1, Q8R4R7); Phosphatidylglycerophosphatase and protein-tyrosine phosphatase 1 (Ptpmt1, Q66GT5); Phosphatidylglycerophosphatase and protein-tyrosine phosphatase 1 (Ptpmt1, Q9D622); Glycerol-3-phosphate acyltransferase; Cardiolipin synthase

Genes in the diagram:
Gpam, Crls1

Metabolites:
Coenzyme A; Cytidine monophosphate; Cytidine triphosphate; Dihydroxyacetone phosphate; Glycerol 3-phosphate; Heptadecanoyl-CoA; Hydrogen Ion; LysoPA(18:0/0:0); NAD; NADH; PA(18:0/18:4(6Z,9Z,12Z,15Z)); PG(16:0/16:0); Phosphate; Pyrophosphate; Stearidonoyl-CoA; Water

References:
PMID 3027100, PMID 3755721, PMID 3015943, PMID 1721057, PMID 16682971, PMID 16141072